Organism: Homo sapiens
Category: Metabolic

## Description
A triglyceride (TG, triacylglycerol, TAG, or triacylglyceride) is an ester derived from glycerol and three fatty acids. Triglycerides are the main constituents of body fat in humans and other animals, as well as vegetable fat. They are also present in the blood to enable the bidirectional transference of adipose fat and blood glucose from the liver, and are a major component of human skin oils. (Wikipedia) De novo biosynthesis of triglycerides is also known as the phosphatidic acid pathway, and it is mainly associated with the liver and adipose tissue. All membrane-localized enzymes are coloured dark green in the image. First, dihydroxyacetone phosphate (or glycerone phosphate) from glycolysis is used by the cytosolic enzyme glycerol-3-phosphate dehydrogenase [NAD(+)] to synthesize sn-glycerol 3-phosphate. Second, the mitochondrial outer membrane enzyme glycerol-3-phosphate acyltransferase esterifies an acyl-group to the sn-1 position of sn-glycerol 3-phosphate to form 1-acyl-sn-glycerol 3-phosphate (lysophosphatidic acid or LPA). The next three steps are localized to the endoplasmic reticulum membrane. The enzyme 1-acyl-sn-glycerol-3-phosphate acyltransferase converts LPA into phosphatidic acid (1,2-diacyl-sn-glycerol 3-phosphate) by esterifying an acyl-group to the sn-2 position of the glycerol backbone. Next, magnesium-dependent phosphatidate phosphatase catalyzes the conversion of phosphatidic acid into diacylglycerol. Last, the enzyme diacylglycerol O-acyltransferase synthesizes triacylglycerol from diacylglycerol and a fatty acyl-CoA.

## Proteins
Glycerol-3-phosphate acyltransferase 1, mitochondrial (GPAM, Q9HCL2); Glycerol-3-phosphate dehydrogenase [NAD(+)], cytoplasmic (GPD1, P21695); 1-acyl-sn-glycerol-3-phosphate acyltransferase alpha (AGPAT1, Q99943); Diacylglycerol O-acyltransferase 1 (DGAT1, O75907); Phosphatidate phosphatase LPIN1 (LPIN1, Q14693)

## Metabolites
Coenzyme A; DG(20:0/i-21:0/0:0); Dihydroxyacetone phosphate; Eicosanoyl-CoA; Glycerol 3-phosphate; Hydrogen Ion; Isoheneicosanoyl-CoA; LPA(20:0/0:0); NAD; NADH; PA(20:0/i-21:0); Phosphate; Stearoyl-CoA; TG(20:0/i-21:0/18:0); Water

## Steps
1. NADH + Dihydroxyacetone phosphate + Hydrogen Ion => NAD + Glycerol 3-phosphate; enzyme: Glycerol-3-phosphate dehydrogenase [NAD(+)], cytoplasmic (GPD1)
2. Eicosanoyl-CoA + Glycerol 3-phosphate => Coenzyme A + LPA(20:0/0:0); enzyme: Glycerol-3-phosphate acyltransferase 1, mitochondrial (GPAM)
3. LPA(20:0/0:0) + Isoheneicosanoyl-CoA => Coenzyme A + PA(20:0/i-21:0); enzyme: 1-acyl-sn-glycerol-3-phosphate acyltransferase alpha (AGPAT1)
4. Water + PA(20:0/i-21:0) => DG(20:0/i-21:0/0:0) + Phosphate; enzyme: Phosphatidate phosphatase LPIN1 (LPIN1)
5. Stearoyl-CoA + DG(20:0/i-21:0/0:0) => Coenzyme A + TG(20:0/i-21:0/18:0); enzyme: Diacylglycerol O-acyltransferase 1 (DGAT1)

## Linked pathways
Glycolysis via Dihydroxyacetone phosphate

## References
PMID 18238778, PMID 21873652, PMID 16214399, PMID 8944226, PMID 24549054, PMID 7772607, PMID 14702039, PMID 17974005

Pathway: De Novo Triacylglycerol Biosynthesis TG(20:0/i-21:0/18:0) (SMP0034338, PW035240)